Amino sugar and nucleotide sugar metabolism - Mycoplasmoides gallisepticum NC96_1596-4-2P
KEGG pathway mgnc00520
Organism: Mycoplasmoides gallisepticum NC96_1596-4-2P (Prokaryotes > Bacteria > Mycoplasmatota > Mycoplasmoides)
Derived from the reference map by orthology, which does not show that the pathway is active here.
Only part of this genome's gene assignments is listed here.
Class: Metabolism > Glycan biosynthesis and metabolism

[GDP-Man biosynthesis, Fru-6P => GDP-Man (module M01000, partly present)]
(1) D-Fructose 6-phosphate <=> D-Mannose 6-phosphate. D-Mannose 6-phosphate <=> D-Fructose 6-phosphate (R00772, EC 5.3.1.8). Catalysed by mannose-6-phosphate isomerase: manA (HFMG96NCA_5266).
(2) D-Mannose 6-phosphate <=> D-Mannose 1-phosphate (R01818, EC 5.4.2.8). Catalysed by phosphomannomutase: cpsG_manB (HFMG96NCA_4641).
(3) D-Mannose 1-phosphate <=> GDP-mannose. Reaction R00885.

[Further reactions]
- alpha-D-Glucose 6-phosphate <=> beta-D-Fructose 6-phosphate (R02740, EC 5.3.1.9). Catalysed by glucose-6-phosphate isomerase: pgi (HFMG96NCA_5076).
- alpha-D-Glucose 6-phosphate <=> D-Fructose 6-phosphate (R13199, EC 5.3.1.9). Catalysed by glucose-6-phosphate isomerase: pgi.
- D-Glucose => alpha-D-Glucose 6-phosphate. Protein N(pi)-phospho-L-histidine + D-Glucose <=> Protein histidine + alpha-D-Glucose 6-phosphate (R02738, EC 2.7.1.199). Catalysed by glucose PTS system EIICBA or EIICB component: ptsG_1 (HFMG96NCA_0997).
